One subsystem of 119856.8 (emmamglass/Bacterial_Pathogens_GENRE_Database), a genome-scale metabolic model of Francisella tularensis subsp. tularensis: 8 reactions and 6 genes.
The model file names no subsystems; reactions are grouped by the subsystem or pathway that their identifiers have in BiGG, VMH, KEGG or MetaCyc, so a group may be only a fragment of its pathway.
Identifiers like dia:Dtpsy_1592 are KEGG genes, often of other species, which seem to stand in for this genome's matching genes.

reaction | equation | compartment | EC | gene rule | PMID
cis-1,3-Dichloropropene chlorohydrolase | cis-1,3-Dichloropropene + H2O <=> cis-3-Chloro-2-propene-1-ol + H+ + Cl- | cytosol | 3.8.1.5 | dia:Dtpsy_1592 | -
1,2-Dichloroethane halidohydrolase | Dutch liquid + H2O <=> 2-Chloroethanol + H+ + Cl- | cytosol | 3.8.1.5 | dia:Dtpsy_1592 | -
trans-1,3-Dichloropropene chlorohydrolase | trans-1,3-Dichloropropene + H2O <=> trans-3-Chloro-2-propene-1-ol + H+ + Cl- | cytosol | 3.8.1.5 | dia:Dtpsy_1592 | -
2-Chloroethanol:Cytochrome C Oxidoreductase | Pyrroloquinoline-quinone + 2-Chloroethanol => 2-Chloroethanal + PQQH2 | cytosol | 1.1.2.8 | mars:A8C75_12620 | -
Chloroacetaldehyde:NAD+ oxidoreductase | 2-Chloroethanal + H2O + NAD <=> Chloroacetic acid + NADH + 2 H+ | cytosol | 1.2.1.-, 1.2.1.3 | ftd:AS84_1566 | -
cis-3-Chloro-2-propene-1-ol:NAD+ oxidoreductase | NAD + cis-3-Chloro-2-propene-1-ol <=> cis-3-Chloroallyl aldehyde + NADH + H+ | cytosol | 1.1.1.1 | ftd:AS84_291 or efa:EF0111 | -
rxn06890 | H2O + cis-3-Chloroallyl aldehyde => cis-3-Chloroacrylic acid + 3 H+ | cytosol | 1.2.1.3 | ftd:AS84_1566 | -
Reduced Ferredoxin:Acetylene Oxidoreductase (Atp-Hydrolysing) | Ethyne + H2O + ATP + H+ + Reducedferredoxin <=> Ethylene + ADP + Phosphate + Oxidizedferredoxin | cytosol | 1.18.6.1 | blab:EYS05_10065 | -

Genes: dia:Dtpsy_1592, ftd:AS84_291, efa:EF0111, ftd:AS84_1566, blab:EYS05_10065, mars:A8C75_12620

Subsystem: Chloroalkane and chloroalkene degradation